Fatty Acid Degradation in Rubrobacter aplysinae RV113
Subsystem of EMBL GEMs Rubrobacter aplysinae RV113, a genome-scale metabolic model of Rubrobacter aplysinae RV113. It holds 3 reactions and 5 genes.
The model file names no subsystems; reactions are grouped by the subsystem or pathway that their identifiers have in BiGG, VMH, KEGG or MetaCyc, so a group may be only a fragment of its pathway.

reaction | equation | compartment | EC | gene rule | PMID
Acyl-CoA dehydrogenase (butanoyl-CoA) | Crotonoyl-CoA + H+ + NADH => Butanoyl-CoA + NAD+ | cytosol | 1.3.99.2 | WP_047864862.1 or WP_047866209.1 | -
Acyl-CoA dehydrogenase (hexanoyl-CoA) | H+ + Trans-Hex-2-enoyl-CoA + NADH => Hexanoyl-CoA (n-C6:0CoA) + NAD+ | cytosol | 1.3.1.44 | WP_047864862.1 | -
Fatty acid  CoA ligase  tetradecanoate | ATP + CoA + Tetradecanoate (n-C14:0) => AMP + Diphosphate + Tetradecanoyl-CoA (n-C14:0CoA) | cytosol | - | WP_047866210.1 or WP_047866227.1 or WP_084709581.1 | -

Genes: WP_047864862.1, WP_047866209.1, WP_047866210.1, WP_047866227.1, WP_084709581.1